KBase model GCF_000091545.1: Starch and sucrose metabolism
Organism: Thermus thermophilus HB8
8 reactions and 8 genes.
The model file names no subsystems; reactions are grouped by the subsystem or pathway that their identifiers have in BiGG, VMH, KEGG or MetaCyc, so a group may be only a fragment of its pathway.

- H2O + Maltose => 2 D-Glucose in the cytosol. maltose glucohydrolase (EC 3.2.1.20), encoded by TTH_RS10165 [TTHB033] or (TTH_RS08335 [TTHA1647] and TTH_RS07915 [TTHA1563] and TTH_RS02500 [TTHA0481]).
- Maltose + Maltotetraose <=> D-Glucose + Maltopentaose in the cytosol. Amylomaltase (maltotetraose) (EC 2.4.1.25, 2.4.1.8, 3.2.1.20), encoded by malQ [TTHA1261].
- Maltose + Maltopentaose <=> D-Glucose + Maltohexaose in the cytosol. Amylomaltase (maltopentaose) (EC 2.4.1.25, 2.4.1.8, 3.2.1.20), encoded by malQ [TTHA1261].
- Maltose + Amylotriose <=> D-Glucose + Maltotetraose in the cytosol. Amylomaltase (maltotriose) (EC 2.4.1.25, 2.4.1.8, 3.2.1.20), encoded by malQ [TTHA1261].
- D-Glucose + D-glucose-6-phosphate => H2O + Trehalose 6-phosphate in the cytosol. alpha,alpha-Trehalose-6-phosphate phosphoglucohydrolase (EC 3.2.1.122, 3.2.1.93), no gene assigned.
- H2O + Trehalose 6-phosphate => Phosphate + TRHL in the cytosol. Trehalose-6-phosphate phosphohydrolase (EC 3.1.3.12), encoded by otsB [TTHA0479].
- Maltose <=> TRHL in the cytosol. Maltose alpha-D-glucosylmutase (EC 5.4.99.16), encoded by TTHA0478.
- ATP + Glucose-1-phosphate <=> PPi + ADPglucose in the cytosol. ATP:alpha-D-glucose-1-phosphate adenylyltransferase (EC 2.7.7.27), encoded by glgC [TTHA0022].